Path2Models BMID000000141146: Dioxin degradation
Organism: Mycoplasma fermentans (strain JER)
1 reaction.
The model assigns no subsystems; reactions are grouped by the KEGG pathway of their KEGG reaction, so a group may be only a fragment of its pathway. Arrows are two-way because the pipeline did not curate directions.

1. acetaldehyde:NAD+ oxidoreductase (CoA-acetylating) (MNXR353_i), EC 1.2.1.10
   H(+) + NADH(2-) + acetyl-CoA(4-) <=> CoA + acetaldehyde + NAD(+)  (intracellular)
   KEGG R00228